Path2Models BMID000000141438: Peptidoglycan biosynthesis
Organism: Rickettsia heilongjiangensis (strain ATCC VR-1524 / 054)
13 reactions and 18 genes.
The model assigns no subsystems; reactions are grouped by the KEGG pathway of their KEGG reaction, so a group may be only a fragment of its pathway. Arrows are two-way because the pipeline did not curate directions.

1. UDP-N-acetylmuramoyl-L-alanyl-D-glutamyl-meso-2,6-diaminoheptanedioate:D-alanyl-D-alanine ligase(ADP-forming), EC 6.3.2.10, 6.3.2.15
   H(+) + UDP-N-acetylmuramoyl-L-alanyl-D-glutamyl-6-carboxy-L-lysyl-D-alanyl-D-alanine + ADP + phosphate <=> UDP-N-acetylmuramoyl-L-alanyl-D-gamma-glutamyl-meso-2,6-diaminoheptanedioate(4-) + ATP + D-alanyl-D-alanine  (intracellular)
   Genes: Rh054_05025 or MetaCyc_GI4V_904_MONOMER

2. D-alanine:D-alanine ligase (ADP-forming), EC 6.3.2.4
   H(+) + D-alanyl-D-alanine + ADP + phosphate <=> 2 D-alanine zwitterion + ATP  (intracellular)
   Genes: Rh054_01905 or MetaCyc_GI4V_352_MONOMER

3. UDP-N-acetylmuramoyl-L-alanyl-D-glutamyl-L-lysine:alanyl-D-alanine ligase (ADP-forming), EC 6.3.2.10
   H(+) + ADP + UDP-N-acetyl-alpha-D-muramoyl-L-alanyl-gamma-D-glutamyl-L-lysyl-D-alanyl-D-alanine + phosphate <=> ATP + D-alanyl-D-alanine + UDP-N-acetylmuramoyl-L-alanyl-D-gamma-glutamyl-L-lysine(3-)  (intracellular)
   Genes: Rh054_05025

4. UDP-N-acetylmuramoyl-L-alanyl-D-glutamate:(L)-meso-2,6-diaminoheptanedioate gamma-ligase (ADP-forming), EC 6.3.2.13
   H(+) + UDP-N-acetylmuramoyl-L-alanyl-D-gamma-glutamyl-meso-2,6-diaminoheptanedioate(4-) + ADP + phosphate <=> ATP + meso-2,6-diaminopimelic acid dizwitterion + UDP-N-acetylmuramoyl-L-alanyl-D-glutamate(4-)  (intracellular)
   Genes: Rh054_05030 or MetaCyc_GI4V_905_MONOMER

5. UDP-N-acetylmuramoyl-L-alanine:D-glutamate ligase(ADP-forming), EC 6.3.2.9
   H(+) + ADP + phosphate + UDP-N-acetylmuramoyl-L-alanyl-D-glutamate(4-) <=> UDP-N-acetylmuramoyl-L-alaninate(3-) + ATP + D-glutamate  (intracellular)
   Genes: Rh054_03180 or MetaCyc_GI4V_582_MONOMER

6. UDP-N-acetylmuramate:L-alanine ligase (ADP-forming), EC 6.3.2.8
   H(+) + UDP-N-acetylmuramoyl-L-alaninate(3-) + ADP + phosphate <=> ATP + L-alanine zwitterion + UDP-N-acetyl-alpha-D-muramate  (intracellular)
   Genes: Rh054_01895 or MetaCyc_GI4V_350_MONOMER

7. UDP-N-acetylmuramate:NADP+ oxidoreductase, EC 1.1.1.158
   H(+) + NADH(2-) + UDP-N-acetyl-3-O-(1-carboxylatovinyl)-alpha-D-glucosamine <=> UDP-N-acetyl-alpha-D-muramate + NAD(+)  (intracellular)
   Genes: Rh054_01900

8. UDP-N-acetylmuramate:NADP+ oxidoreductase, EC 1.1.1.158
   H(+) + UDP-N-acetyl-3-O-(1-carboxylatovinyl)-alpha-D-glucosamine + NADPH <=> NADP(+) + UDP-N-acetyl-alpha-D-muramate  (intracellular)
   Genes: Rh054_01900 or MetaCyc_GI4V_351_MONOMER

9. UDP-N-acetyl-D-glucosamine:N-acetyl-alpha-D-muramyl(oyl-L-Ala-gamma-D-Glu-L-Lys-D-Ala-D-Ala)-diphosphoundecaprenol 4-beta-N-acetylglucosaminlytransferase, EC 2.4.1.227
   H(+) + undecaprenyldiphosphonato-N-acetyl-(N-acetylglucosaminyl)muramoyl-L-alanyl-gamma-D-glutamyl-L-lysyl-D-alanyl-D-alanine + UDP <=> undecaprenyldiphosphonato-N-acetylmuramoyl-L-alanyl-D-gamma-glutamyl-L-lysyl-D-alanyl-D-alanine + UDP-N-acetyl-alpha-D-glucosamine(2-)  (intracellular)
   Genes: Rh054_03190 or MetaCyc_GI4V_584_MONOMER

10. UDPMurAc(oyl-L-Ala-D-gamma-Glu-L-Lys-D-Ala-D-Ala):undecaprenyl-phosphate phospho-N-acetylmuramoyl-pentapeptide-transferase, EC 2.7.8.13
   undecaprenyldiphosphonato-N-acetylmuramoyl-L-alanyl-D-gamma-glutamyl-L-lysyl-D-alanyl-D-alanine + UMP(2-) <=> UDP-N-acetyl-alpha-D-muramoyl-L-alanyl-gamma-D-glutamyl-L-lysyl-D-alanyl-D-alanine + ditrans,octacis-undecaprenyl phosphate  (intracellular)
   Genes: Rh054_05020

11. UDP-N-acetylmuramoyl-L-alanyl-gamma-D-glutamyl-meso-2,6-diaminopimeloyl-D-alanyl-D-alanine:undecaprenyl-phosphate phospho-N-acetylmuramoyl-pentapeptide-transferase, EC 2.7.8.13
   UDP-N-acetylmuramoyl-L-alanyl-D-glutamyl-6-carboxy-L-lysyl-D-alanyl-D-alanine + ditrans,octacis-undecaprenyl phosphate <=> N-acetylmuramoyl-L-alanyl-D-glutamyl-meso-2,6-diaminopimelyl-D-alanyl-D-alanine-diphosphoundecaprenol + UMP(2-)  (intracellular)
   Genes: Rh054_05020 or MetaCyc_GI4V_903_MONOMER

12. UDP-N-acetyl-D-glucosamine:undecaprenyl-diphospho-N-acetylmuramoyl-L-alanyl-gamma-D-glutamyl-meso-2,6-diaminopimeloyl-D-alanyl-D-alanine 4-beta-N-acetylglucosaminlytransferase, EC 2.4.1.227
   H(+) + N-acetylmuramoyl-L-alanyl-D-glutamyl-meso-2,6-diaminopimelyl-D-alanyl-D-alanine-diphosphoundecaprenyl-N-acetylglucosamine + UDP <=> N-acetylmuramoyl-L-alanyl-D-glutamyl-meso-2,6-diaminopimelyl-D-alanyl-D-alanine-diphosphoundecaprenol + UDP-N-acetyl-alpha-D-glucosamine(2-)  (intracellular)
   Genes: Rh054_03190 or MetaCyc_GI4V_584_MONOMER

13. Phosphoenolpyruvate:UDP-N-acetyl-D-glucosamine 1-carboxyvinyl-transferase, EC 2.5.1.7
   UDP-N-acetyl-alpha-D-glucosamine(2-) + phosphoenolpyruvate <=> UDP-N-acetyl-3-O-(1-carboxylatovinyl)-alpha-D-glucosamine + phosphate  (intracellular)
   Genes: Rh054_04880 or MetaCyc_GI4V_877_MONOMER